# Sulfur metabolism - Archaeoglobus fulgidus DSM 4304
KEGG pathway afu00920
Organism: Archaeoglobus fulgidus DSM 4304 (Prokaryotes > Archaea > Methanobacteriota > Archaeoglobus)
The steps and any description are KEGG's general ones. This genome's genes are matched to them by orthology.
Class: Metabolism > Energy metabolism

Dissimilatory sulfate reduction, sulfate => H2S (module M00596, complete in this genome)
(1) Sulfate <=> Adenylyl sulfate. ATP + Sulfate <=> Diphosphate + Adenylyl sulfate (R00529, EC 2.7.7.4). Catalysed by sulfate adenylyltransferase: AF_1667.
(2) Adenylyl sulfate <=> Sulfite. AMP + Sulfite + FAD <=> Adenylyl sulfate + FADH2 (R08553, EC 1.8.99.2). Catalysed by adenylylsulfate reductase, subunit A: AF_1670; adenylylsulfate reductase, subunit B: AF_1669.
(3) Sulfite <=> Protein-trisulfide. Protein-trisulfide + NAD+ + 3 H2O <=> Protein dithiol + Sulfite + NADH + H+ (R00861, EC 1.8.1.22). Catalysed by dissimilatory sulfite reductase alpha subunit: AF_0423; dissimilatory sulfite reductase beta subunit: AF_0424.
(4) Protein-trisulfide <=> Hydrogen sulfide. Hydrogen sulfide + Protein dithiol + 2 p-Benzoquinone <=> Protein-trisulfide + 2 Hydroquinone (R13227, EC 1.8.5.10). Catalysed by [DsrC]-trisulfide reductase subunit M: AF_0501; [DsrC]-trisulfide reductase subunit K: AF_0502; [DsrC]-trisulfide reductase subunit J: AF_0503; [DsrC]-trisulfide reductase subunit O: AF_0499; [DsrC]-trisulfide reductase subunit P: AF_0500.

Further reactions
Adenylyl sulfate => 3'-Phosphoadenylyl sulfate. ATP + Adenylyl sulfate <=> ADP + 3'-Phosphoadenylyl sulfate (R00509, EC 2.7.1.25). Catalysed by adenylylsulfate kinase: AF_0288.
Hydrogen sulfide => Polysulfide. n Hydrogen sulfide + n Quinone <=> Polysulfide + n Hydroquinone (R10152, EC 1.8.5.4). Catalysed by sulfide:quinone oxidoreductase: AF_0557.
Dimethyl sulfoxide => Dimethyl sulfide. Dimethyl sulfide + Menaquinone + H2O <=> Dimethyl sulfoxide + Menaquinol (R09501, EC 1.8.5.3). Catalysed by dimethyl sulfoxide reductase iron-sulfur subunit: AF_0175; dimethyl sulfoxide reductase membrane subunit: AF_0174; anaerobic dimethyl sulfoxide reductase subunit A: AF_0176.
Trithionate + HO- + NAD+ + 2 H2O <=> 3 HSO3- + NADH + H+ (R00295, EC 1.8.1.22). Catalysed by dissimilatory sulfite reductase alpha subunit: AF_0423; dissimilatory sulfite reductase beta subunit: AF_0424.

Other genes on the map
AF_0640: nitrate ABC transporter, ATP-binding protein, putative [K15553]
AF_0639: nitrate ABC transporter, permease protein (nrtB-2) [K15554]
AF_0638: nitrate ABC transporter, ATP-binding protein (nrtC-2) [K15555; EC 7.6.2.14]

Modules complete in this genome
Dissimilatory sulfate reduction, sulfate => H2S (M00596)
Sulfur reduction, sulfur => sulfide (M00986)
